Galactose metabolism in Lactobacillus ultunensis DSM 16047
Subsystem of Lactobacillus ultunensis DSM 16047 (Tjmoutinho/Lactobacillus), a genome-scale metabolic model of Lactobacillus ultunensis DSM 16047. It holds 12 reactions and 14 genes.
The model file names no subsystems; reactions are grouped by the subsystem or pathway that their identifiers have in BiGG, VMH, KEGG or MetaCyc, so a group may be only a fragment of its pathway.

- UTP + D-Tagatose 6-phosphate <=> UDP + H+ + D-Tagatose 1,6-biphosphate in the cytosol. UTP:D-Tagatose 6-phosphate 1-phosphotransferase (EC 2.7.1.11), encoded by 525365_._8_._peg_._2096 or 525365_._8_._peg_._2097.
- CTP + D-Tagatose 6-phosphate <=> H+ + CDP + D-Tagatose 1,6-biphosphate in the cytosol. CTP:D-Tagatose 6-phosphate 1-phosphotransferase (EC 2.7.1.11), encoded by 525365_._8_._peg_._2096 or 525365_._8_._peg_._2097.
- ATP + D-Tagatose 6-phosphate <=> ADP + H+ + D-Tagatose 1,6-biphosphate in the cytosol. ATP:D-tagatose-6-phosphate 1-phosphotransferase (EC 2.7.1.11, 2.7.1.144, 2.7.1.56), encoded by 525365_._8_._peg_._1875 or 525365_._8_._peg_._1004 or (525365_._8_._peg_._2096 or 525365_._8_._peg_._2097) or 525365_._8_._peg_._97.
- ITP + D-Tagatose 6-phosphate <=> H+ + IDP + D-Tagatose 1,6-biphosphate in the cytosol. ITP:D-Tagatose 6-phosphate 1-phosphotransferase (EC 2.7.1.11), encoded by 525365_._8_._peg_._2096 or 525365_._8_._peg_._2097.
- UDP-glucose <=> UDP-galactose in the cytosol. UDPglucose 4-epimerase (EC 5.1.3.2), encoded by 525365_._8_._peg_._91.
- UTP + D-Galactose 1-phosphate <=> PPi + UDP-galactose in the cytosol. UTP:alpha-D-galactose-1-phosphate uridylyltransferase (EC 2.7.7.10), encoded by 525365_._8_._peg_._1939 or 525365_._8_._peg_._98.
- H2O + Stachyose => Galactose + Melitose in the cytosol. a-galactosidase (stachyose) (EC 3.2.1.22), encoded by 525365_._8_._peg_._105 or 525365_._8_._peg_._1178 or 525365_._8_._peg_._2131 or 525365_._8_._peg_._82 or 525365_._8_._peg_._83.
- H2O + Melibiose <=> D-Glucose + Galactose in the cytosol. melibiose galactohydrolase (EC 3.2.1.22), encoded by 525365_._8_._peg_._105 or 525365_._8_._peg_._1178 or 525365_._8_._peg_._2131 or 525365_._8_._peg_._82 or 525365_._8_._peg_._83.
- ATP + Galactose <=> ADP + H+ + D-Galactose 1-phosphate in the cytosol. ATP:D-galactose 1-phosphotransferase (EC 2.7.1.6), encoded by 525365_._8_._peg_._97.
- H2O + Melitose => Sucrose + Galactose in the cytosol. Raffinose galactohydrolase (EC 3.2.1.22), encoded by 525365_._8_._peg_._105 or 525365_._8_._peg_._1178 or 525365_._8_._peg_._2131 or 525365_._8_._peg_._82 or 525365_._8_._peg_._83.
- H2O + Sucrose => D-Glucose + D-Fructose in the cytosol. sucrose glucohydrolase (EC 3.2.1.10, 3.2.1.20, 3.2.1.48), encoded by 525365_._8_._peg_._555.
- H2O + Manninotriose => Galactose + Melibiose in the cytosol. rxn03838 (EC 3.2.1.22), encoded by 525365_._8_._peg_._105 or 525365_._8_._peg_._1178 or 525365_._8_._peg_._2131 or 525365_._8_._peg_._82 or 525365_._8_._peg_._83.

Genes: 525365_._8_._peg_._2096, 525365_._8_._peg_._2097, 525365_._8_._peg_._1875, 525365_._8_._peg_._1004, 525365_._8_._peg_._97, 525365_._8_._peg_._91, 525365_._8_._peg_._555, 525365_._8_._peg_._105, 525365_._8_._peg_._1178, 525365_._8_._peg_._2131, 525365_._8_._peg_._82, 525365_._8_._peg_._83, 525365_._8_._peg_._1939, 525365_._8_._peg_._98